AGORA 1.03 Achromobacter xylosoxidans NBRC 15126 = ATCC 27061: Lipopolysaccharide biosynthesis
Organism: Achromobacter xylosoxidans NBRC 15126 = ATCC 27061
30 reactions and 18 genes.

- D-Arabinose 5-phosphate + H2O + Phosphoenolpyruvate <=> 3-Deoxy-D-manno-octulosonate 8-phosphate + phosphate in the cytosol. 3-deoxy-D-manno-octulosonic-acid 8-phosphate synthease, reversible, encoded by g.208127.CDS.3580.
- H2O + 3-Deoxy-D-manno-octulosonate 8-phosphate => 3-Deoxy-D-manno-2-octulosonate + phosphate in the cytosol. 3-deoxy-manno-octulosonate-8-phosphatase (EC 3.1.3.45), encoded by g.208127.CDS.5149.
- CTP + 3-Deoxy-D-manno-2-octulosonate => CMP-3-deoxy-D-manno-octulosonate + Diphosphate in the cytosol. 3-deoxy-manno-octulosonate cytidylyltransferase (EC 2.7.7.38), encoded by g.208127.CDS.2962 or g.208127.CDS.2403.
- CMP-3-deoxy-D-manno-octulosonate + KDO-lipid IV(A) <=> CMP + H+ + KDO(2)-lipid IV(A) in the cytosol. 3-deoxy-D-manno-octulosonic acid transferase, encoded by unknown gene.
- Dodecanoyl-ACP (n-C12:0ACP) + KDO(2)-lipid IV(A) => acyl carrier protein + KDO(2)-lipid IV(A) with laurate in the cytosol. Endotoxin Synthesis (lauroyl transferase) (EC 2.3.1.241), encoded by g.208127.CDS.5891 or g.208127.CDS.5790.
- KDO(2)-lipid IV(A) with laurate + Myristoyl-ACP (n-C14:0ACP) => acyl carrier protein + KDO(2)-lipid (A) in the cytosol. Endotoxin Synthesis (myristoyl transferase) (EC 2.3.1.243), encoded by unknown gene.
- ADP-L-glycero-D-manno-heptose + KDO(2)-lipid (A) => ADP + H+ + heptosyl-kdo2-lipidA in the cytosol. heptosyltransferase I (LPS core synthesis) (EC 2.4), encoded by g.208127.CDS.5507.
- ADP-L-glycero-D-manno-heptose + heptosyl-kdo2-lipidA => ADP + H+ + heptosyl-heptosyl-kdo2-lipidA in the cytosol. heptosyltransferase II (LPS core synthesis) (EC 2), encoded by g.208127.CDS.4682 or g.208127.CDS.4646 or g.208127.CDS.1049.
- ATP + heptosyl-heptosyl-kdo2-lipidA => ADP + H+ + phospho-heptosyl-heptosyl-kdo2-lipidA in the cytosol. LPS heptose kinase I (LPS core synthesis), encoded by unknown gene.
- ADP-L-glycero-D-manno-heptose + phospho-heptosyl-heptosyl-kdo2-lipidA => ADP + H+ + heptosyl-phospho-heptosyl-heptosyl-kdo2-lipidA in the cytosol. heptosyltransferase III (LPS core synthesis), encoded by unknown gene.
- ATP + heptosyl-phospho-heptosyl-heptosyl-kdo2-lipidA => ADP + H+ + phospho-heptosyl-phospho-heptosyl-heptosyl-kdo2-lipidA in the cytosol. LPS heptose kinase II (LPS core synthesis), encoded by unknown gene.
- CMP-3-deoxy-D-manno-octulosonate + phospho-heptosyl-phospho-heptosyl-heptosyl-kdo2-lipidA => CMP + H+ + kdo-phospho-heptosyl-phospho-heptosyl-heptosyl-kdo2-lipidA in the cytosol. 3-deoxy-D-manno-octulosonic acid transferase III (LPS core biosynthesis), encoded by unknown gene.
- dTDP-L-rhamnose + kdo-phospho-heptosyl-phospho-heptosyl-heptosyl-kdo2-lipidA => dTDP + H+ + inner core oligosaccharide lipid A (E coli) in the cytosol. rhamnosyltransferase I (LPS core biosynthesis), encoded by unknown gene.
- inner core oligosaccharide lipid A (E coli) + UDPglucose => glucosyl-inner core oligosaccharide lipid A + H+ + UDP in the cytosol. glucosyltransferase I (LPS core synthesis), encoded by unknown gene.
- glucosyl-inner core oligosaccharide lipid A + UDPglucose => galactosyl-glucosyl-inner core oligosaccharide lipid A + H+ + UDP in the cytosol. galactosyltransferase I (LPS core synthesis), encoded by unknown gene.
- galactosyl-glucosyl-inner core oligosaccharide lipid A + UDPglucose => glucosyl-galactosyl-glucosyl-inner core oligosaccharide lipid A + H+ + UDP in the cytosol. glucosyltransferase II (LPS core synthesis), encoded by unknown gene.
- glucosyl-galactosyl-glucosyl-inner core oligosaccharide lipid A + UDPglucose => glucosyl-glucosyl-galactosyl-glucosyl-inner core oligosaccharide lipid A + H+ + UDP in the cytosol. glucosyltransferase III (LPS core synthesis), encoded by unknown gene.
- ADP-L-glycero-D-manno-heptose + glucosyl-glucosyl-galactosyl-glucosyl-inner core oligosaccharide lipid A => ADP + core oligosaccharide lipid A + H+ in the cytosol. heptosyltransferase IV (LPS core synthesis) (EC 2.4.1.56), encoded by unknown gene.
- CMP-3-deoxy-D-manno-octulosonate + 2,3,23-Tetrakis(beta-hydroxymyristoyl)-D-glucosaminyl-1,6-beta-D-glucosamine 1,4-bisphosphate => CMP + H+ + KDO-lipid IV(A) in the cytosol. 3-deoxy-D-manno-octulosonic acid transferase (EC 2.4.99.12), encoded by unknown gene.
- Sedoheptulose 7-phosphate <=> D-Glycero-D-manno-heptose 7-phosphate in the cytosol. sedoheptulose 7-phosphate isomerase (reversible), encoded by unknown gene.
- ATP + D-Glycero-D-manno-heptose 7-phosphate => ADP + D-Glycero-D-manno-heptose 1,7-bisphosphate + H+ in the cytosol. D-glycero-D-manno-heptose 7-phosphate kinase, encoded by unknown gene.
- D-Glycero-D-manno-heptose 1,7-bisphosphate + H2O => D-Glycero-D-manno-heptose 1-phosphate + phosphate in the cytosol. D-glycero-D-manno-heptose 1,7-bisphosphate phosphatase, encoded by g.208127.CDS.706 or g.208127.CDS.4898.
- ATP + D-Glycero-D-manno-heptose 1-phosphate + H+ => ADP-D-glycero-D-manno-heptose + Diphosphate in the cytosol. D-glycero-D-manno-hepose 1-phosphate adenyltransferase (EC 2.7.7.70), encoded by unknown gene.
- ADP-D-glycero-D-manno-heptose => ADP-L-glycero-D-manno-heptose in the cytosol. ADP-D-glycero-D-manno-heptose epimerase (EC 5.1.3.20), encoded by g.208127.CDS.1752.
- dTDP-4-dehydro-6-deoxy-L-mannose(2-) + H+ + NADPH <=> dTDP-L-rhamnose + NADP+ in the cytosol. dTDP-4-dehydrorhamnose reductase, reversible, encoded by g.208127.CDS.2829 or g.208127.CDS.2829.
- H2O + UDP-3-O-(3-hydroxytetradecanoyl)-N-acetylglucosamine => acetate + UDP-3-O-(3-hydroxytetradecanoyl)-D-glucosamine in the cytosol. UDP-3-O-acetylglucosamine deacetylase (EC 3.5.1.108), encoded by g.208127.CDS.650.
- (R)-3-Hydroxytetradecanoyl-[acyl-carrier protein] + UDP-3-O-(3-hydroxytetradecanoyl)-D-glucosamine => acyl carrier protein + H+ + UDP-2,3-bis(3-hydroxytetradecanoyl)glucosamine in the cytosol. UDP-3-O-(3-hydroxymyristoyl)glucosamine acyltransferase (EC 2.3.1.191), encoded by g.208127.CDS.2382.
- 2,3-Bis(3-hydroxytetradecanoyl)-beta-D-glucosaminyl 1-phosphate + UDP-2,3-bis(3-hydroxytetradecanoyl)glucosamine => H+ + Lipid A Disaccharide + UDP in the cytosol. Lipid A disaccaride synthase (EC 2.4.1.182), encoded by g.208127.CDS.2290.
- ATP + Lipid A Disaccharide => ADP + H+ + 2,3,23-Tetrakis(beta-hydroxymyristoyl)-D-glucosaminyl-1,6-beta-D-glucosamine 1,4-bisphosphate in the cytosol. Tetraacyldisaccharide 4kinase (EC 2.7.1.130), encoded by g.208127.CDS.3930.
- H2O + UDP-2,3-bis(3-hydroxytetradecanoyl)glucosamine => 2 H+ + 2,3-Bis(3-hydroxytetradecanoyl)-beta-D-glucosaminyl 1-phosphate + UMP in the cytosol. UDP-sugar hydrolase (EC 3.6.1.54), encoded by unknown gene.

Genes: g.208127.CDS.1752, g.208127.CDS.5891, g.208127.CDS.5790, g.208127.CDS.706, g.208127.CDS.4898, g.208127.CDS.5507, g.208127.CDS.4682, g.208127.CDS.4646, g.208127.CDS.1049, g.208127.CDS.2962, g.208127.CDS.2403, g.208127.CDS.5149, g.208127.CDS.3580, g.208127.CDS.2290, g.208127.CDS.2829, g.208127.CDS.3930, g.208127.CDS.2382, g.208127.CDS.650